AGORA2 Prevotella oris C735: Cholesterol metabolism
Organism: Prevotella oris C735
4 reactions and 3 genes.
Reactions are grouped by the subsystem they have in other AGORA2 strains.

reaction | equation | compartment | EC | gene rule | PMID
Dimethylallyltranstransferase | Dimethylallyl diphosphate + Isopentenyl diphosphate → Geranyl diphosphate + Diphosphate | cytoplasm | 2.5.1.1 | unknown gene and HMPREF0665_RS05075 and unknown genes | -
Geranyltranstransferase | Geranyl diphosphate + Isopentenyl diphosphate → Farnesyl diphosphate + Diphosphate | cytoplasm | 2.5.1.10 | HMPREF0665_RS05075 and unknown genes | -
Farnesyltranstransferase | Farnesyl diphosphate + Isopentenyl diphosphate → 2-trans,6-trans,10-trans-geranylgeranyl diphosphate(3-) + Diphosphate | cytoplasm | 2.5.1.29 | HMPREF0665_RS05075 | -
Farnesyltranstransferase (Trans, Trans, Cis-Geranylgeranyl Diphosphate-Generating) | Farnesyl diphosphate + Isopentenyl diphosphate → Diphosphate + trans,trans,cis-Geranylgeranyl diphosphate | cytoplasm | 2.5.1.- | HMPREF0665_RS08450 or HMPREF0665_RS10175 | -